Path2Models BMID000000141483: Phosphonate and phosphinate metabolism
Organism: Streptococcus pyogenes serotype M12 (strain MGAS2096)
1 reaction and 1 gene.
The model assigns no subsystems; reactions are grouped by the KEGG pathway of their KEGG reaction, so a group may be only a fragment of its pathway. Arrows are two-way because the pipeline did not curate directions.

reaction | equation | compartment | EC | gene rule | PMID
MNXR6705_i: Phosphonoacetate phosphonohydrolase | H2O + hydrogen phosphonatoacetate(2-) <=> H(+) + acetate + phosphate | intracellular | 3.11.1.2 | MGAS2096_Spy1045 | -